One subsystem of AGORA 1.03 Bacteroides caccae ATCC 43185, a genome-scale metabolic model of Bacteroides caccae ATCC 43185: 12 reactions and 12 genes.

- 2 Ferricytochrome c + (R)-lactate → 2 Ferrocytochrome C + 2 proton + pyruvate in the cytosol. D-Lactate dehydrogenase irreversible, encoded by 411901.7.peg.2707.
- (R)-lactate + Nicotinamide adenine dinucleotide ⇌ proton + Nicotinamide adenine dinucleotide - reduced + pyruvate in the cytosol. D-Lactate Dehydrogenase (EC 1.1.1.28), encoded by 411901.7.peg.2707.
- Coenzyme A + pyruvate → Acetyl-CoA + Formate in the cytosol. pyruvate formate lyase (EC 2.3.1.54), encoded by 411901.7.peg.2014 and 411901.7.peg.2015.
- Acetyl-CoA + Carboxybiotin-carboxyl-carrier protein → Holocarboxylase (biotin covalent bound to Lys residue of apoC) + Malonyl-CoA in the cytosol. Acetyl-CoA:carbon-dioxide ligase (ADP-forming), encoded by 411901.7.peg.2272 or 411901.7.peg.3474.
- Acetyl-CoA + carbon dioxide + Reduced ferredoxin ⇌ Coenzyme A + Oxidized ferredoxin + proton + pyruvate in the cytosol. Pyruvate-flavodoxin oxidoreductase (EC 1.2.7.-), encoded by 411901.7.peg.2568.
- Water + pyruvate + Ubiquinone-8 → acetate + carbon dioxide + Ubiquinol-8 in the cytosol. pyruvate oxidase, encoded by 411901.7.peg.2522.
- acetate + ATP ⇌ Acetyl phosphate + ADP in the cytosol. acetate kinase (EC 2.7.2.1, 2.7.2.15), encoded by 411901.7.peg.3048.
- Acetyl-CoA + hydrogenphosphate ⇌ Acetyl phosphate + Coenzyme A in the cytosol. phosphotransacetylase (EC 2.3.1.8), encoded by 411901.7.peg.3047.
- (R)-lactate + Ubiquinone-8 → pyruvate + Ubiquinol-8 in the cytosol. D-lactate dehydrogenase, encoded by 411901.7.peg.2707.
- (S)-malate(2-) + Nicotinamide adenine dinucleotide phosphate → carbon dioxide + Nicotinamide adenine dinucleotide phosphate - reduced + pyruvate in the cytosol. Malic Enzyme (NADP) (EC 1.1.1.40), encoded by 411901.7.peg.3486.
- Dihydroxyacetone phosphate → methylglyoxal + hydrogenphosphate in the cytosol. Methylglyoxal Synthase (EC 4.2.3.3), encoded by 411901.7.peg.2855.
- Reduced glutathione + methylglyoxal → (R)-S-lactoylglutathionate(1-) in the cytosol. Lactoylglutathione Lyase (EC 4.4.1.5), encoded by 411901.7.peg.2701.

Subsystem: Pyruvate metabolism